AGORA2 Cutibacterium acnes HL053PA2: Flavonoid, isoflavonoid, and polyphenol metabolism
Organism: Cutibacterium acnes HL053PA2
18 reactions and 19 genes.

1. S-Adenosyl-L-methionine:zymosterol C-methyltransferase (AMZMT)
   S-Adenosyl-L-methionine + zymosterol <-> S-Adenosyl-L-homocysteine + Fecosterol + H+  (cytosol)
   Genes: HMPREF9565_RS09725 or WP_002516154.1

2. S-Adenosyl-L-methionine: Cycloartenol Methyltransferase (CARTNLMT)
   S-Adenosyl-L-methionine + Cycloartenol <-> 24-Methylenecycloartanol + S-Adenosyl-L-homocysteine + H+  (cytosol)
   Genes: WP_002516154.1 or HMPREF9565_RS09725

3. Deoxylimonate A-ring-lactonohydrolase (DOLH)
   Deoxylimonate + H2O <-> Deoxylimononic acid D-ring-lactone + H+  (cytosol)
   Genes: WP_002542809.1 or HMPREF9565_RS11140 or WP_002526380.1 or HMPREF9565_RS01090 or HMPREF9565_RS01085 or WP_075260377.1

4. Gamma-Coniceine reductase (GCNCNR)
   gamma-Coniceine + NADPH <-> Coniine + NADP+  (cytosol)
   Genes: WP_002518098.1

5. hydroxycinnamoyl-CoA:anthocyanidin 3,5-diglucoside 5-O-glucoside-6-O-hydroxycinnamoyltransferase (HCCOAHCLT)
   Caffeoyl-CoA + Pelargonidin 3,5-di-beta-D-glucoside <-> CoA + H+ + Pelargonidin 3-glucoside 5-caffeoylglucoside  (cytosol)
   Genes: HMPREF9565_RS02620 or HMPREF9565_RS05475

6. hydroxycinnamoyl-CoA:anthocyanidin 3,5-diglucoside 5-O-glucoside-6-O-hydroxycinnamoyltransferase (HCCOAHCMLT)
   Caffeoyl-CoA + Delphinidin 3,5-diglucoside <-> CoA + Delphinidin 3-glucoside 5-caffoyl-glucoside + H+  (cytosol)
   Genes: HMPREF9565_RS02620 or HMPREF9565_RS05475

7. hydroxycinnamoyl-CoA:anthocyanidin 3,5-diglucoside 5-O-glucoside-6-O-hydroxycinnamoyltransferase (HCCOAHCT)
   4-coumaroyl-CoA(4-) + Pelargonidin 3,5-di-beta-D-glucoside <-> Pelargonidin 3-O-beta-D-glucoside 5-O-(6-coumaroyl-beta-D-glucoside) + CoA  (cytosol)
   Genes: HMPREF9565_RS05475 or HMPREF9565_RS02620

8. hydroxycinnamoyl-CoA:anthocyanidin 3,5-diglucoside 5-O-glucoside-6-O-hydroxycinnamoyltransferase (HCLCOAHCT)
   4-coumaroyl-CoA(4-) + Delphinidin 3,5-diglucoside <-> Delphinidin 3-O-beta-D-glucoside 5-O-(6-coumaroyl-beta-D-glucoside) + CoA  (cytosol)
   Genes: HMPREF9565_RS05475 or HMPREF9565_RS02620

9. hydroxycinnamoyl-CoA:anthocyanidin 3,5-diglucoside 5-O-glucoside-6-O-hydroxycinnamoyltransferase (HCMLCOAHCLT)
   Caffeoyl-CoA + Cyanin <-> Cyanidin 3-glucoside 5-caffeoylglucoside + CoA + H+  (cytosol)
   Genes: HMPREF9565_RS05475 or HMPREF9565_RS02620

10. hydroxycinnamoyl-CoA:anthocyanidin 3,5-diglucoside 5-O-glucoside-6-O-hydroxycinnamoyltransferase (HCMLCOAHCT)
   4-coumaroyl-CoA(4-) + Cyanin <-> Cyanidin 3-O-beta-D-glucoside 5-O-(6-coumaroyl-beta-D-glucoside) + CoA  (cytosol)
   Genes: HMPREF9565_RS05475 or HMPREF9565_RS02620

11. 2-hydroxy-2,3-dihydrodaidzein:NADP+ 2-oxidoreductase (HDHOR)
   2-Hydroxydihydrodaidzein + NADP+ <-> 2-Hydroxydaidzein + H+ + NADPH  (cytosol)
   Genes: WP_002517307.1

12. Malonyl-CoA:anthranilate N-malonyltransferase (MCOAMT)
   anthranilate + Malonyl-CoA <-> CoA + N-Malonylanthranilate  (cytosol)
   Genes: WP_002515195.1 or HMPREF9565_RS01270

13. (R)-mandelate:NAD+ 2-oxidoreductase (MNDLTOR)
   NAD+ + (R)-Mandelate <-> Benzoylformate + H+ + NADH  (cytosol)
   Genes: WP_002525975.1 or HMPREF9565_RS06490

14. (R)-(+)-Citronellal:NAD+ Oxidoreductase (RCTRNLOR)
   H2O + NAD+ + (R)-(+)-Citronellal <-> Citronellate + 2 H+ + NADH  (cytosol)
   Genes: WP_002525975.1 or HMPREF9565_RS06490

15. (S)-(-)-Citronellal:NAD+ Oxidoreductase (SCTRNLOR)
   H2O + NAD+ + (S)-3,7-Dimethyloct-6-enal <-> Citronellate + 2 H+ + NADH  (cytosol)
   Genes: HMPREF9565_RS06490 or WP_002525975.1

16. UDPglucose:gibberellin 2-O-beta-D-glucosyltransferase (UDPGBGT)
   Gibberellin 3 + UDPglucose <-> Gibberellin 2-O-beta-D-glucoside + H+ + UDP  (cytosol)
   Genes: WP_002517750.1

17. violaxanthin-neoxanthin isomerase (epoxide-opening) (VXNTHNNI)
   Violaxanthin <-> Neoxanthin  (cytosol)
   Genes: WP_002517204.1 or HMPREF9565_RS06275

18. violaxanthin-neoxanthin isomerase (epoxide-opening) (VXTHNNXI)
   9-cis-Neoxanthin <-> 9-cis-Violaxanthin  (cytosol)
   Genes: WP_002517204.1 or HMPREF9565_RS06275